One subsystem of Bacteroides_thetaiotaomicron_VPI_5482.mat&Lactobacillus_plantarum_JDM1.mat (Aruldoss-Immanuel/Community_model), a genome-scale metabolic model of Bacteroides thetaiotaomicron: 735 reactions and 68 genes (part 5 of 10).

- released mucin-type O-glycan No 90 + H2O => released mucin-type O-glycan No 111 + L-fucose in the e org1. Alpha-L-fucosidase, mucin-type O-glycans, extracellular, encoded by 226186.12.peg.1663_org1 or 226186.12.peg.1891_org1 or 226186.12.peg.2256_org1 or 226186.12.peg.3020_org1 or 226186.12.peg.3725_org1 or 226186.12.peg.3861_org1 or 226186.12.peg.4021_org1 or 226186.12.peg.4203_org1 or 226186.12.peg.4792_org1.
- released mucin-type O-glycan No 111 + H2O => released mucin-type O-glycan No 79 + D-Galactose in the e org1. Alpha-galactosidase, mucin-type O-glycans, extracellular, encoded by 226186.12.peg.2706_org1 or 226186.12.peg.2898_org1 or 226186.12.peg.3123_org1 or 226186.12.peg.3194_org1 or 226186.12.peg.3651_org1 or 226186.12.peg.4224_org1.
- released mucin-type O-glycan No 111 + H2O => released mucin-type O-glycan No 159 + D-Galactose in the e org1. Beta-galactosidase, mucin-type O-glycans, extracellular, encoded by 226186.12.peg.289_org1 or 226186.12.peg.461_org1 or 226186.12.peg.773_org1 or 226186.12.peg.1000_org1 or 226186.12.peg.1009_org1 or 226186.12.peg.1010_org1 or 226186.12.peg.1013_org1 or 226186.12.peg.1664_org1 or 226186.12.peg.1815_org1 or (226186.12.peg.2254_org1 and 226186.12.peg.2255_org1) or 226186.12.peg.2721_org1 or 226186.12.peg.2969_org1 or 226186.12.peg.3019_org1 or 226186.12.peg.3153_org1 or 226186.12.peg.3177_org1 or 226186.12.peg.3241_org1 or 226186.12.peg.3359_org1 or 226186.12.peg.3360_org1 or 226186.12.peg.3407_org1 or 226186.12.peg.3577_org1 or 226186.12.peg.3714_org1 or 226186.12.peg.4112_org1 or 226186.12.peg.4218_org1 or 226186.12.peg.4219_org1 or 226186.12.peg.4223_org1 or 226186.12.peg.4227_org1 or 226186.12.peg.4248_org1 or 226186.12.peg.4312_org1 or 226186.12.peg.4748_org1 or 226186.12.peg.4765_org1.
- released mucin-type O-glycan No 36 + H2O => released mucin-type O-glycan No 93 + L-fucose in the e org1. Alpha-L-fucosidase, mucin-type O-glycans, extracellular, encoded by 226186.12.peg.1663_org1 or 226186.12.peg.1891_org1 or 226186.12.peg.2256_org1 or 226186.12.peg.3020_org1 or 226186.12.peg.3725_org1 or 226186.12.peg.3861_org1 or 226186.12.peg.4021_org1 or 226186.12.peg.4203_org1 or 226186.12.peg.4792_org1.
- released mucin-type O-glycan No 93 + H2O => released mucin-type O-glycan No 74 + D-Galactose in the e org1. Alpha-galactosidase, mucin-type O-glycans, extracellular, encoded by 226186.12.peg.2706_org1 or 226186.12.peg.2898_org1 or 226186.12.peg.3123_org1 or 226186.12.peg.3194_org1 or 226186.12.peg.3651_org1 or 226186.12.peg.4224_org1.
- released mucin-type O-glycan No 93 + H2O => released mucin-type O-glycan No 140 + D-Galactose in the e org1. Beta-galactosidase, mucin-type O-glycans, extracellular, encoded by 226186.12.peg.289_org1 or 226186.12.peg.461_org1 or 226186.12.peg.773_org1 or 226186.12.peg.1000_org1 or 226186.12.peg.1009_org1 or 226186.12.peg.1010_org1 or 226186.12.peg.1013_org1 or 226186.12.peg.1664_org1 or 226186.12.peg.1815_org1 or (226186.12.peg.2254_org1 and 226186.12.peg.2255_org1) or 226186.12.peg.2721_org1 or 226186.12.peg.2969_org1 or 226186.12.peg.3019_org1 or 226186.12.peg.3153_org1 or 226186.12.peg.3177_org1 or 226186.12.peg.3241_org1 or 226186.12.peg.3359_org1 or 226186.12.peg.3360_org1 or 226186.12.peg.3407_org1 or 226186.12.peg.3577_org1 or 226186.12.peg.3714_org1 or 226186.12.peg.4112_org1 or 226186.12.peg.4218_org1 or 226186.12.peg.4219_org1 or 226186.12.peg.4223_org1 or 226186.12.peg.4227_org1 or 226186.12.peg.4248_org1 or 226186.12.peg.4312_org1 or 226186.12.peg.4748_org1 or 226186.12.peg.4765_org1.
- released mucin-type O-glycan No 93 + H2O => released mucin-type O-glycan No 111 + L-fucose in the e org1. Alpha-L-fucosidase, mucin-type O-glycans, extracellular, encoded by 226186.12.peg.1663_org1 or 226186.12.peg.1891_org1 or 226186.12.peg.2256_org1 or 226186.12.peg.3020_org1 or 226186.12.peg.3725_org1 or 226186.12.peg.3861_org1 or 226186.12.peg.4021_org1 or 226186.12.peg.4203_org1 or 226186.12.peg.4792_org1.
- released mucin-type O-glycan No 37 + H2O => released mucin-type O-glycan No 85 + L-fucose in the e org1. Alpha-L-fucosidase, mucin-type O-glycans, extracellular, encoded by 226186.12.peg.1663_org1 or 226186.12.peg.1891_org1 or 226186.12.peg.2256_org1 or 226186.12.peg.3020_org1 or 226186.12.peg.3725_org1 or 226186.12.peg.3861_org1 or 226186.12.peg.4021_org1 or 226186.12.peg.4203_org1 or 226186.12.peg.4792_org1.
- released mucin-type O-glycan No 85 + H2O => released mucin-type O-glycan No 155 + D-Galactose in the e org1. Beta-galactosidase, mucin-type O-glycans, extracellular, encoded by 226186.12.peg.289_org1 or 226186.12.peg.461_org1 or 226186.12.peg.773_org1 or 226186.12.peg.1000_org1 or 226186.12.peg.1009_org1 or 226186.12.peg.1010_org1 or 226186.12.peg.1013_org1 or 226186.12.peg.1664_org1 or 226186.12.peg.1815_org1 or (226186.12.peg.2254_org1 and 226186.12.peg.2255_org1) or 226186.12.peg.2721_org1 or 226186.12.peg.2969_org1 or 226186.12.peg.3019_org1 or 226186.12.peg.3153_org1 or 226186.12.peg.3177_org1 or 226186.12.peg.3241_org1 or 226186.12.peg.3359_org1 or 226186.12.peg.3360_org1 or 226186.12.peg.3407_org1 or 226186.12.peg.3577_org1 or 226186.12.peg.3714_org1 or 226186.12.peg.4112_org1 or 226186.12.peg.4218_org1 or 226186.12.peg.4219_org1 or 226186.12.peg.4223_org1 or 226186.12.peg.4227_org1 or 226186.12.peg.4248_org1 or 226186.12.peg.4312_org1 or 226186.12.peg.4748_org1 or 226186.12.peg.4765_org1.
- released mucin-type O-glycan No 155 + H2O => released mucin-type O-glycan No 156 + L-fucose in the e org1. Alpha-L-fucosidase, mucin-type O-glycans, extracellular, encoded by 226186.12.peg.1663_org1 or 226186.12.peg.1891_org1 or 226186.12.peg.2256_org1 or 226186.12.peg.3020_org1 or 226186.12.peg.3725_org1 or 226186.12.peg.3861_org1 or 226186.12.peg.4021_org1 or 226186.12.peg.4203_org1 or 226186.12.peg.4792_org1.
- released mucin-type O-glycan No 85 + H2O => released mucin-type O-glycan No 110 + L-fucose in the e org1. Alpha-L-fucosidase, mucin-type O-glycans, extracellular, encoded by 226186.12.peg.1663_org1 or 226186.12.peg.1891_org1 or 226186.12.peg.2256_org1 or 226186.12.peg.3020_org1 or 226186.12.peg.3725_org1 or 226186.12.peg.3861_org1 or 226186.12.peg.4021_org1 or 226186.12.peg.4203_org1 or 226186.12.peg.4792_org1.
- released mucin-type O-glycan No 110 + H2O => released mucin-type O-glycan No 156 + D-Galactose in the e org1. Beta-galactosidase, mucin-type O-glycans, extracellular, encoded by 226186.12.peg.289_org1 or 226186.12.peg.461_org1 or 226186.12.peg.773_org1 or 226186.12.peg.1000_org1 or 226186.12.peg.1009_org1 or 226186.12.peg.1010_org1 or 226186.12.peg.1013_org1 or 226186.12.peg.1664_org1 or 226186.12.peg.1815_org1 or (226186.12.peg.2254_org1 and 226186.12.peg.2255_org1) or 226186.12.peg.2721_org1 or 226186.12.peg.2969_org1 or 226186.12.peg.3019_org1 or 226186.12.peg.3153_org1 or 226186.12.peg.3177_org1 or 226186.12.peg.3241_org1 or 226186.12.peg.3359_org1 or 226186.12.peg.3360_org1 or 226186.12.peg.3407_org1 or 226186.12.peg.3577_org1 or 226186.12.peg.3714_org1 or 226186.12.peg.4112_org1 or 226186.12.peg.4218_org1 or 226186.12.peg.4219_org1 or 226186.12.peg.4223_org1 or 226186.12.peg.4227_org1 or 226186.12.peg.4248_org1 or 226186.12.peg.4312_org1 or 226186.12.peg.4748_org1 or 226186.12.peg.4765_org1.
- released mucin-type O-glycan No 37 + H2O => released mucin-type O-glycan No 86 + L-fucose in the e org1. Alpha-L-fucosidase, mucin-type O-glycans, extracellular, encoded by 226186.12.peg.1663_org1 or 226186.12.peg.1891_org1 or 226186.12.peg.2256_org1 or 226186.12.peg.3020_org1 or 226186.12.peg.3725_org1 or 226186.12.peg.3861_org1 or 226186.12.peg.4021_org1 or 226186.12.peg.4203_org1 or 226186.12.peg.4792_org1.
- released mucin-type O-glycan No 86 + H2O => released mucin-type O-glycan No 110 + L-fucose in the e org1. Alpha-L-fucosidase, mucin-type O-glycans, extracellular, encoded by 226186.12.peg.1663_org1 or 226186.12.peg.1891_org1 or 226186.12.peg.2256_org1 or 226186.12.peg.3020_org1 or 226186.12.peg.3725_org1 or 226186.12.peg.3861_org1 or 226186.12.peg.4021_org1 or 226186.12.peg.4203_org1 or 226186.12.peg.4792_org1.
- released mucin-type O-glycan No 38 + H2O => released mucin-type O-glycan No 84 + L-fucose in the e org1. Alpha-L-fucosidase, mucin-type O-glycans, extracellular, encoded by 226186.12.peg.1663_org1 or 226186.12.peg.1891_org1 or 226186.12.peg.2256_org1 or 226186.12.peg.3020_org1 or 226186.12.peg.3725_org1 or 226186.12.peg.3861_org1 or 226186.12.peg.4021_org1 or 226186.12.peg.4203_org1 or 226186.12.peg.4792_org1.
- released mucin-type O-glycan No 38 + H2O => released mucin-type O-glycan No 87 + L-fucose in the e org1. Alpha-L-fucosidase, mucin-type O-glycans, extracellular, encoded by 226186.12.peg.1663_org1 or 226186.12.peg.1891_org1 or 226186.12.peg.2256_org1 or 226186.12.peg.3020_org1 or 226186.12.peg.3725_org1 or 226186.12.peg.3861_org1 or 226186.12.peg.4021_org1 or 226186.12.peg.4203_org1 or 226186.12.peg.4792_org1.
- released mucin-type O-glycan No 87 + H2O => released mucin-type O-glycan No 109 + L-fucose in the e org1. Alpha-L-fucosidase, mucin-type O-glycans, extracellular, encoded by 226186.12.peg.1663_org1 or 226186.12.peg.1891_org1 or 226186.12.peg.2256_org1 or 226186.12.peg.3020_org1 or 226186.12.peg.3725_org1 or 226186.12.peg.3861_org1 or 226186.12.peg.4021_org1 or 226186.12.peg.4203_org1 or 226186.12.peg.4792_org1.
- released mucin-type O-glycan No 40 + H2O => released mucin-type O-glycan No 80 + L-fucose in the e org1. Alpha-L-fucosidase, mucin-type O-glycans, extracellular, encoded by 226186.12.peg.1663_org1 or 226186.12.peg.1891_org1 or 226186.12.peg.2256_org1 or 226186.12.peg.3020_org1 or 226186.12.peg.3725_org1 or 226186.12.peg.3861_org1 or 226186.12.peg.4021_org1 or 226186.12.peg.4203_org1 or 226186.12.peg.4792_org1.
- released mucin-type O-glycan No 80 + H2O => released mucin-type O-glycan No 149 + D-Galactose in the e org1. Beta-galactosidase, mucin-type O-glycans, extracellular, encoded by 226186.12.peg.289_org1 or 226186.12.peg.461_org1 or 226186.12.peg.773_org1 or 226186.12.peg.1000_org1 or 226186.12.peg.1009_org1 or 226186.12.peg.1010_org1 or 226186.12.peg.1013_org1 or 226186.12.peg.1664_org1 or 226186.12.peg.1815_org1 or (226186.12.peg.2254_org1 and 226186.12.peg.2255_org1) or 226186.12.peg.2721_org1 or 226186.12.peg.2969_org1 or 226186.12.peg.3019_org1 or 226186.12.peg.3153_org1 or 226186.12.peg.3177_org1 or 226186.12.peg.3241_org1 or 226186.12.peg.3359_org1 or 226186.12.peg.3360_org1 or 226186.12.peg.3407_org1 or 226186.12.peg.3577_org1 or 226186.12.peg.3714_org1 or 226186.12.peg.4112_org1 or 226186.12.peg.4218_org1 or 226186.12.peg.4219_org1 or 226186.12.peg.4223_org1 or 226186.12.peg.4227_org1 or 226186.12.peg.4248_org1 or 226186.12.peg.4312_org1 or 226186.12.peg.4748_org1 or 226186.12.peg.4765_org1.
- released mucin-type O-glycan No 149 + H2O => released mucin-type O-glycan No 143 + N-acetyl-D-glucosamine in the e org1. Beta-N-acetylhexosaminidase, mucin-type O-glycans, extracellular, encoded by 226186.12.peg.191_org1 or 226186.12.peg.456_org1 or 226186.12.peg.459_org1 or 226186.12.peg.460_org1 or 226186.12.peg.507_org1 or 226186.12.peg.1068_org1 or 226186.12.peg.1659_org1 or 226186.12.peg.1665_org1 or 226186.12.peg.2501_org1 or 226186.12.peg.2517_org1 or 226186.12.peg.3240_org1 or 226186.12.peg.3657_org1 or 226186.12.peg.3930_org1 or 226186.12.peg.4413_org1 or 226186.12.peg.4472_org1 or 226186.12.peg.4761_org1.
- released mucin-type O-glycan No 149 + H2O => released mucin-type O-glycan No 154 + L-fucose in the e org1. Alpha-L-fucosidase, mucin-type O-glycans, extracellular, encoded by 226186.12.peg.1663_org1 or 226186.12.peg.1891_org1 or 226186.12.peg.2256_org1 or 226186.12.peg.3020_org1 or 226186.12.peg.3725_org1 or 226186.12.peg.3861_org1 or 226186.12.peg.4021_org1 or 226186.12.peg.4203_org1 or 226186.12.peg.4792_org1.
- released mucin-type O-glycan No 80 + H2O => released mucin-type O-glycan No 28 + N-acetyl-D-glucosamine in the e org1. Beta-N-acetylhexosaminidase, mucin-type O-glycans, extracellular, encoded by 226186.12.peg.191_org1 or 226186.12.peg.456_org1 or 226186.12.peg.459_org1 or 226186.12.peg.460_org1 or 226186.12.peg.507_org1 or 226186.12.peg.1068_org1 or 226186.12.peg.1659_org1 or 226186.12.peg.1665_org1 or 226186.12.peg.2501_org1 or 226186.12.peg.2517_org1 or 226186.12.peg.3240_org1 or 226186.12.peg.3657_org1 or 226186.12.peg.3930_org1 or 226186.12.peg.4413_org1 or 226186.12.peg.4472_org1 or 226186.12.peg.4761_org1.
- released mucin-type O-glycan No 80 + H2O => released mucin-type O-glycan No 83 + L-fucose in the e org1. Alpha-L-fucosidase, mucin-type O-glycans, extracellular, encoded by 226186.12.peg.1663_org1 or 226186.12.peg.1891_org1 or 226186.12.peg.2256_org1 or 226186.12.peg.3020_org1 or 226186.12.peg.3725_org1 or 226186.12.peg.3861_org1 or 226186.12.peg.4021_org1 or 226186.12.peg.4203_org1 or 226186.12.peg.4792_org1.
- released mucin-type O-glycan No 40 + H2O => released mucin-type O-glycan No 32 + L-fucose in the e org1. Alpha-L-fucosidase, mucin-type O-glycans, extracellular, encoded by 226186.12.peg.1663_org1 or 226186.12.peg.1891_org1 or 226186.12.peg.2256_org1 or 226186.12.peg.3020_org1 or 226186.12.peg.3725_org1 or 226186.12.peg.3861_org1 or 226186.12.peg.4021_org1 or 226186.12.peg.4203_org1 or 226186.12.peg.4792_org1.
- released mucin-type O-glycan No 41 + H2O => released mucin-type O-glycan No 89 + L-fucose in the e org1. Alpha-L-fucosidase, mucin-type O-glycans, extracellular, encoded by 226186.12.peg.1663_org1 or 226186.12.peg.1891_org1 or 226186.12.peg.2256_org1 or 226186.12.peg.3020_org1 or 226186.12.peg.3725_org1 or 226186.12.peg.3861_org1 or 226186.12.peg.4021_org1 or 226186.12.peg.4203_org1 or 226186.12.peg.4792_org1.
- released mucin-type O-glycan No 89 + H2O => released mucin-type O-glycan No 109 + N-acetyl-D-glucosamine in the e org1. Beta-N-acetylhexosaminidase, mucin-type O-glycans, extracellular, encoded by 226186.12.peg.191_org1 or 226186.12.peg.456_org1 or 226186.12.peg.459_org1 or 226186.12.peg.460_org1 or 226186.12.peg.507_org1 or 226186.12.peg.1068_org1 or 226186.12.peg.1659_org1 or 226186.12.peg.1665_org1 or 226186.12.peg.2501_org1 or 226186.12.peg.2517_org1 or 226186.12.peg.3240_org1 or 226186.12.peg.3657_org1 or 226186.12.peg.3930_org1 or 226186.12.peg.4413_org1 or 226186.12.peg.4472_org1 or 226186.12.peg.4761_org1.
- released mucin-type O-glycan No 42 + H2O => released mucin-type O-glycan No 104 + L-fucose in the e org1. Alpha-L-fucosidase, mucin-type O-glycans, extracellular, encoded by 226186.12.peg.1663_org1 or 226186.12.peg.1891_org1 or 226186.12.peg.2256_org1 or 226186.12.peg.3020_org1 or 226186.12.peg.3725_org1 or 226186.12.peg.3861_org1 or 226186.12.peg.4021_org1 or 226186.12.peg.4203_org1 or 226186.12.peg.4792_org1.
- released mucin-type O-glycan No 104 + H2O => released mucin-type O-glycan No 91 + D-Galactose in the e org1. Alpha-galactosidase, mucin-type O-glycans, extracellular, encoded by 226186.12.peg.2706_org1 or 226186.12.peg.2898_org1 or 226186.12.peg.3123_org1 or 226186.12.peg.3194_org1 or 226186.12.peg.3651_org1 or 226186.12.peg.4224_org1.
- released mucin-type O-glycan No 104 + H2O => released mucin-type O-glycan No 96 + D-Galactose in the e org1. Alpha-galactosidase, mucin-type O-glycans, extracellular, encoded by 226186.12.peg.2706_org1 or 226186.12.peg.2898_org1 or 226186.12.peg.3123_org1 or 226186.12.peg.3194_org1 or 226186.12.peg.3651_org1 or 226186.12.peg.4224_org1.
- released mucin-type O-glycan No 104 + H2O => released mucin-type O-glycan No 114 + L-fucose in the e org1. Alpha-L-fucosidase, mucin-type O-glycans, extracellular, encoded by 226186.12.peg.1663_org1 or 226186.12.peg.1891_org1 or 226186.12.peg.2256_org1 or 226186.12.peg.3020_org1 or 226186.12.peg.3725_org1 or 226186.12.peg.3861_org1 or 226186.12.peg.4021_org1 or 226186.12.peg.4203_org1 or 226186.12.peg.4792_org1.
- released mucin-type O-glycan No 114 + H2O => released mucin-type O-glycan No 97 + D-Galactose in the e org1. Alpha-galactosidase, mucin-type O-glycans, extracellular, encoded by 226186.12.peg.2706_org1 or 226186.12.peg.2898_org1 or 226186.12.peg.3123_org1 or 226186.12.peg.3194_org1 or 226186.12.peg.3651_org1 or 226186.12.peg.4224_org1.
- released mucin-type O-glycan No 114 + H2O => released mucin-type O-glycan No 112 + D-Galactose in the e org1. Alpha-galactosidase, mucin-type O-glycans, extracellular, encoded by 226186.12.peg.2706_org1 or 226186.12.peg.2898_org1 or 226186.12.peg.3123_org1 or 226186.12.peg.3194_org1 or 226186.12.peg.3651_org1 or 226186.12.peg.4224_org1.
- released mucin-type O-glycan No 42 + H2O => released mucin-type O-glycan No 105 + L-fucose in the e org1. Alpha-L-fucosidase, mucin-type O-glycans, extracellular, encoded by 226186.12.peg.1663_org1 or 226186.12.peg.1891_org1 or 226186.12.peg.2256_org1 or 226186.12.peg.3020_org1 or 226186.12.peg.3725_org1 or 226186.12.peg.3861_org1 or 226186.12.peg.4021_org1 or 226186.12.peg.4203_org1 or 226186.12.peg.4792_org1.
- released mucin-type O-glycan No 105 + H2O => released mucin-type O-glycan No 94 + D-Galactose in the e org1. Alpha-galactosidase, mucin-type O-glycans, extracellular, encoded by 226186.12.peg.2706_org1 or 226186.12.peg.2898_org1 or 226186.12.peg.3123_org1 or 226186.12.peg.3194_org1 or 226186.12.peg.3651_org1 or 226186.12.peg.4224_org1.
- released mucin-type O-glycan No 105 + H2O => released mucin-type O-glycan No 95 + D-Galactose in the e org1. Alpha-galactosidase, mucin-type O-glycans, extracellular, encoded by 226186.12.peg.2706_org1 or 226186.12.peg.2898_org1 or 226186.12.peg.3123_org1 or 226186.12.peg.3194_org1 or 226186.12.peg.3651_org1 or 226186.12.peg.4224_org1.
- released mucin-type O-glycan No 105 + H2O => released mucin-type O-glycan No 114 + L-fucose in the e org1. Alpha-L-fucosidase, mucin-type O-glycans, extracellular, encoded by 226186.12.peg.1663_org1 or 226186.12.peg.1891_org1 or 226186.12.peg.2256_org1 or 226186.12.peg.3020_org1 or 226186.12.peg.3725_org1 or 226186.12.peg.3861_org1 or 226186.12.peg.4021_org1 or 226186.12.peg.4203_org1 or 226186.12.peg.4792_org1.
- released mucin-type O-glycan No 47 + H2O => released mucin-type O-glycan No 82 + L-fucose in the e org1. Alpha-L-fucosidase, mucin-type O-glycans, extracellular, encoded by 226186.12.peg.1663_org1 or 226186.12.peg.1891_org1 or 226186.12.peg.2256_org1 or 226186.12.peg.3020_org1 or 226186.12.peg.3725_org1 or 226186.12.peg.3861_org1 or 226186.12.peg.4021_org1 or 226186.12.peg.4203_org1 or 226186.12.peg.4792_org1.
- released mucin-type O-glycan No 82 + H2O => released mucin-type O-glycan No 46 + N-acetyl-D-glucosamine in the e org1. Alpha-N-acetylglucosaminidase, mucin-type O-glycans, extracellular, encoded by 226186.12.peg.437_org1 or 226186.12.peg.3649_org1 or 226186.12.peg.4436_org1.
- released mucin-type O-glycan No 82 + H2O => released mucin-type O-glycan No 153 + D-Galactose in the e org1. Beta-galactosidase, mucin-type O-glycans, extracellular, encoded by 226186.12.peg.289_org1 or 226186.12.peg.461_org1 or 226186.12.peg.773_org1 or 226186.12.peg.1000_org1 or 226186.12.peg.1009_org1 or 226186.12.peg.1010_org1 or 226186.12.peg.1013_org1 or 226186.12.peg.1664_org1 or 226186.12.peg.1815_org1 or (226186.12.peg.2254_org1 and 226186.12.peg.2255_org1) or 226186.12.peg.2721_org1 or 226186.12.peg.2969_org1 or 226186.12.peg.3019_org1 or 226186.12.peg.3153_org1 or 226186.12.peg.3177_org1 or 226186.12.peg.3241_org1 or 226186.12.peg.3359_org1 or 226186.12.peg.3360_org1 or 226186.12.peg.3407_org1 or 226186.12.peg.3577_org1 or 226186.12.peg.3714_org1 or 226186.12.peg.4112_org1 or 226186.12.peg.4218_org1 or 226186.12.peg.4219_org1 or 226186.12.peg.4223_org1 or 226186.12.peg.4227_org1 or 226186.12.peg.4248_org1 or 226186.12.peg.4312_org1 or 226186.12.peg.4748_org1 or 226186.12.peg.4765_org1.
- released mucin-type O-glycan No 153 + H2O => N-acetyl-D-glucosamine + released F1alpha antigen in the e org1. Alpha-N-acetylglucosaminidase, mucin-type O-glycans, extracellular, encoded by 226186.12.peg.437_org1 or 226186.12.peg.3649_org1 or 226186.12.peg.4436_org1.
- released mucin-type O-glycan No 50 + H2O => released mucin-type O-glycan No 48 + L-fucose in the e org1. Alpha-L-fucosidase, mucin-type O-glycans, extracellular, encoded by 226186.12.peg.1663_org1 or 226186.12.peg.1891_org1 or 226186.12.peg.2256_org1 or 226186.12.peg.3020_org1 or 226186.12.peg.3725_org1 or 226186.12.peg.3861_org1 or 226186.12.peg.4021_org1 or 226186.12.peg.4203_org1 or 226186.12.peg.4792_org1.
- released mucin-type O-glycan No 48 + H2O => Alpha-2,6-N-acetylneuraminate-N-acetylgalactosamine + D-Galactose in the e org1. Beta-galactosidase, mucin-type O-glycans, extracellular, encoded by 226186.12.peg.289_org1 or 226186.12.peg.461_org1 or 226186.12.peg.773_org1 or 226186.12.peg.1000_org1 or 226186.12.peg.1009_org1 or 226186.12.peg.1010_org1 or 226186.12.peg.1013_org1 or 226186.12.peg.1664_org1 or 226186.12.peg.1815_org1 or (226186.12.peg.2254_org1 and 226186.12.peg.2255_org1) or 226186.12.peg.2721_org1 or 226186.12.peg.2969_org1 or 226186.12.peg.3019_org1 or 226186.12.peg.3153_org1 or 226186.12.peg.3177_org1 or 226186.12.peg.3241_org1 or 226186.12.peg.3359_org1 or 226186.12.peg.3360_org1 or 226186.12.peg.3407_org1 or 226186.12.peg.3577_org1 or 226186.12.peg.3714_org1 or 226186.12.peg.4112_org1 or 226186.12.peg.4218_org1 or 226186.12.peg.4219_org1 or 226186.12.peg.4223_org1 or 226186.12.peg.4227_org1 or 226186.12.peg.4248_org1 or 226186.12.peg.4312_org1 or 226186.12.peg.4748_org1 or 226186.12.peg.4765_org1.
- Alpha-2,6-N-acetylneuraminate-N-acetylgalactosamine + H2O => N-acetyl-D-galactosamine + N-acetylneuraminate in the e org1. Sialidase, mucin-type O-glycans, extracellular, encoded by 226186.12.peg.455_org1 or 226186.12.peg.2798_org1 or 226186.12.peg.3667_org1.
- released mucin-type O-glycan No 48 + H2O => N-acetylneuraminate + Beta-1,3-Galactose-N-acetylgalactosamine in the e org1. Sialidase, mucin-type O-glycans, extracellular, encoded by 226186.12.peg.455_org1 or 226186.12.peg.2798_org1 or 226186.12.peg.3667_org1.
- released mucin-type O-glycan No 56 + H2O => released mucin-type O-glycan No 106 + L-fucose in the e org1. Alpha-L-fucosidase, mucin-type O-glycans, extracellular, encoded by 226186.12.peg.1663_org1 or 226186.12.peg.1891_org1 or 226186.12.peg.2256_org1 or 226186.12.peg.3020_org1 or 226186.12.peg.3725_org1 or 226186.12.peg.3861_org1 or 226186.12.peg.4021_org1 or 226186.12.peg.4203_org1 or 226186.12.peg.4792_org1.
- released mucin-type O-glycan No 106 + H2O => released mucin-type O-glycan No 99 + D-Galactose in the e org1. Alpha-galactosidase, mucin-type O-glycans, extracellular, encoded by 226186.12.peg.2706_org1 or 226186.12.peg.2898_org1 or 226186.12.peg.3123_org1 or 226186.12.peg.3194_org1 or 226186.12.peg.3651_org1 or 226186.12.peg.4224_org1.
- released mucin-type O-glycan No 106 + H2O => released mucin-type O-glycan No 172 + D-Galactose in the e org1. Beta-galactosidase, mucin-type O-glycans, extracellular, encoded by 226186.12.peg.289_org1 or 226186.12.peg.461_org1 or 226186.12.peg.773_org1 or 226186.12.peg.1000_org1 or 226186.12.peg.1009_org1 or 226186.12.peg.1010_org1 or 226186.12.peg.1013_org1 or 226186.12.peg.1664_org1 or 226186.12.peg.1815_org1 or (226186.12.peg.2254_org1 and 226186.12.peg.2255_org1) or 226186.12.peg.2721_org1 or 226186.12.peg.2969_org1 or 226186.12.peg.3019_org1 or 226186.12.peg.3153_org1 or 226186.12.peg.3177_org1 or 226186.12.peg.3241_org1 or 226186.12.peg.3359_org1 or 226186.12.peg.3360_org1 or 226186.12.peg.3407_org1 or 226186.12.peg.3577_org1 or 226186.12.peg.3714_org1 or 226186.12.peg.4112_org1 or 226186.12.peg.4218_org1 or 226186.12.peg.4219_org1 or 226186.12.peg.4223_org1 or 226186.12.peg.4227_org1 or 226186.12.peg.4248_org1 or 226186.12.peg.4312_org1 or 226186.12.peg.4748_org1 or 226186.12.peg.4765_org1.
- released mucin-type O-glycan No 172 + H2O => released mucin-type O-glycan No 161 + D-Galactose in the e org1. Alpha-galactosidase, mucin-type O-glycans, extracellular, encoded by 226186.12.peg.2706_org1 or 226186.12.peg.2898_org1 or 226186.12.peg.3123_org1 or 226186.12.peg.3194_org1 or 226186.12.peg.3651_org1 or 226186.12.peg.4224_org1.
- released mucin-type O-glycan No 172 + H2O => released mucin-type O-glycan No 173 + L-fucose in the e org1. Alpha-L-fucosidase, mucin-type O-glycans, extracellular, encoded by 226186.12.peg.1663_org1 or 226186.12.peg.1891_org1 or 226186.12.peg.2256_org1 or 226186.12.peg.3020_org1 or 226186.12.peg.3725_org1 or 226186.12.peg.3861_org1 or 226186.12.peg.4021_org1 or 226186.12.peg.4203_org1 or 226186.12.peg.4792_org1.
- released mucin-type O-glycan No 173 + H2O => released mucin-type O-glycan No 163 + D-Galactose in the e org1. Alpha-galactosidase, mucin-type O-glycans, extracellular, encoded by 226186.12.peg.2706_org1 or 226186.12.peg.2898_org1 or 226186.12.peg.3123_org1 or 226186.12.peg.3194_org1 or 226186.12.peg.3651_org1 or 226186.12.peg.4224_org1.
- released mucin-type O-glycan No 106 + H2O => released mucin-type O-glycan No 115 + L-fucose in the e org1. Alpha-L-fucosidase, mucin-type O-glycans, extracellular, encoded by 226186.12.peg.1663_org1 or 226186.12.peg.1891_org1 or 226186.12.peg.2256_org1 or 226186.12.peg.3020_org1 or 226186.12.peg.3725_org1 or 226186.12.peg.3861_org1 or 226186.12.peg.4021_org1 or 226186.12.peg.4203_org1 or 226186.12.peg.4792_org1.
- released mucin-type O-glycan No 115 + H2O => released mucin-type O-glycan No 113 + D-Galactose in the e org1. Alpha-galactosidase, mucin-type O-glycans, extracellular, encoded by 226186.12.peg.2706_org1 or 226186.12.peg.2898_org1 or 226186.12.peg.3123_org1 or 226186.12.peg.3194_org1 or 226186.12.peg.3651_org1 or 226186.12.peg.4224_org1.
- released mucin-type O-glycan No 115 + H2O => released mucin-type O-glycan No 173 + D-Galactose in the e org1. Beta-galactosidase, mucin-type O-glycans, extracellular, encoded by 226186.12.peg.289_org1 or 226186.12.peg.461_org1 or 226186.12.peg.773_org1 or 226186.12.peg.1000_org1 or 226186.12.peg.1009_org1 or 226186.12.peg.1010_org1 or 226186.12.peg.1013_org1 or 226186.12.peg.1664_org1 or 226186.12.peg.1815_org1 or (226186.12.peg.2254_org1 and 226186.12.peg.2255_org1) or 226186.12.peg.2721_org1 or 226186.12.peg.2969_org1 or 226186.12.peg.3019_org1 or 226186.12.peg.3153_org1 or 226186.12.peg.3177_org1 or 226186.12.peg.3241_org1 or 226186.12.peg.3359_org1 or 226186.12.peg.3360_org1 or 226186.12.peg.3407_org1 or 226186.12.peg.3577_org1 or 226186.12.peg.3714_org1 or 226186.12.peg.4112_org1 or 226186.12.peg.4218_org1 or 226186.12.peg.4219_org1 or 226186.12.peg.4223_org1 or 226186.12.peg.4227_org1 or 226186.12.peg.4248_org1 or 226186.12.peg.4312_org1 or 226186.12.peg.4748_org1 or 226186.12.peg.4765_org1.
- released mucin-type O-glycan No 56 + H2O => released mucin-type O-glycan No 107 + L-fucose in the e org1. Alpha-L-fucosidase, mucin-type O-glycans, extracellular, encoded by 226186.12.peg.1663_org1 or 226186.12.peg.1891_org1 or 226186.12.peg.2256_org1 or 226186.12.peg.3020_org1 or 226186.12.peg.3725_org1 or 226186.12.peg.3861_org1 or 226186.12.peg.4021_org1 or 226186.12.peg.4203_org1 or 226186.12.peg.4792_org1.
- released mucin-type O-glycan No 107 + H2O => released mucin-type O-glycan No 98 + D-Galactose in the e org1. Alpha-galactosidase, mucin-type O-glycans, extracellular, encoded by 226186.12.peg.2706_org1 or 226186.12.peg.2898_org1 or 226186.12.peg.3123_org1 or 226186.12.peg.3194_org1 or 226186.12.peg.3651_org1 or 226186.12.peg.4224_org1.
- released mucin-type O-glycan No 107 + H2O => released mucin-type O-glycan No 115 + L-fucose in the e org1. Alpha-L-fucosidase, mucin-type O-glycans, extracellular, encoded by 226186.12.peg.1663_org1 or 226186.12.peg.1891_org1 or 226186.12.peg.2256_org1 or 226186.12.peg.3020_org1 or 226186.12.peg.3725_org1 or 226186.12.peg.3861_org1 or 226186.12.peg.4021_org1 or 226186.12.peg.4203_org1 or 226186.12.peg.4792_org1.
- released mucin-type O-glycan No 59 + H2O => released mucin-type O-glycan No 8 + L-fucose in the e org1. Alpha-L-fucosidase, mucin-type O-glycans, extracellular, encoded by 226186.12.peg.1663_org1 or 226186.12.peg.1891_org1 or 226186.12.peg.2256_org1 or 226186.12.peg.3020_org1 or 226186.12.peg.3725_org1 or 226186.12.peg.3861_org1 or 226186.12.peg.4021_org1 or 226186.12.peg.4203_org1 or 226186.12.peg.4792_org1.
- released mucin-type O-glycan No 8 + H2O => released mucin-type O-glycan No 101 + N-acetylneuraminate in the e org1. Sialidase, mucin-type O-glycans, extracellular, encoded by 226186.12.peg.455_org1 or 226186.12.peg.2798_org1 or 226186.12.peg.3667_org1.
- released mucin-type O-glycan No 101 + H2O => released mucin-type O-glycan No 167 + D-Galactose in the e org1. Beta-galactosidase, mucin-type O-glycans, extracellular, encoded by 226186.12.peg.289_org1 or 226186.12.peg.461_org1 or 226186.12.peg.773_org1 or 226186.12.peg.1000_org1 or 226186.12.peg.1009_org1 or 226186.12.peg.1010_org1 or 226186.12.peg.1013_org1 or 226186.12.peg.1664_org1 or 226186.12.peg.1815_org1 or (226186.12.peg.2254_org1 and 226186.12.peg.2255_org1) or 226186.12.peg.2721_org1 or 226186.12.peg.2969_org1 or 226186.12.peg.3019_org1 or 226186.12.peg.3153_org1 or 226186.12.peg.3177_org1 or 226186.12.peg.3241_org1 or 226186.12.peg.3359_org1 or 226186.12.peg.3360_org1 or 226186.12.peg.3407_org1 or 226186.12.peg.3577_org1 or 226186.12.peg.3714_org1 or 226186.12.peg.4112_org1 or 226186.12.peg.4218_org1 or 226186.12.peg.4219_org1 or 226186.12.peg.4223_org1 or 226186.12.peg.4227_org1 or 226186.12.peg.4248_org1 or 226186.12.peg.4312_org1 or 226186.12.peg.4748_org1 or 226186.12.peg.4765_org1.
- released mucin-type O-glycan No 167 + H2O => released mucin-type O-glycan No 124 + N-acetyl-D-glucosamine in the e org1. Beta-N-acetylhexosaminidase, mucin-type O-glycans, extracellular, encoded by 226186.12.peg.191_org1 or 226186.12.peg.456_org1 or 226186.12.peg.459_org1 or 226186.12.peg.460_org1 or 226186.12.peg.507_org1 or 226186.12.peg.1068_org1 or 226186.12.peg.1659_org1 or 226186.12.peg.1665_org1 or 226186.12.peg.2501_org1 or 226186.12.peg.2517_org1 or 226186.12.peg.3240_org1 or 226186.12.peg.3657_org1 or 226186.12.peg.3930_org1 or 226186.12.peg.4413_org1 or 226186.12.peg.4472_org1 or 226186.12.peg.4761_org1.
- released mucin-type O-glycan No 124 + H2O => released mucin-type O-glycan No 20 + N-acetylneuraminate in the e org1. Sialidase, mucin-type O-glycans, extracellular, encoded by 226186.12.peg.455_org1 or 226186.12.peg.2798_org1 or 226186.12.peg.3667_org1.
- released mucin-type O-glycan No 167 + H2O => released mucin-type O-glycan No 16 + N-acetylneuraminate in the e org1. Sialidase, mucin-type O-glycans, extracellular, encoded by 226186.12.peg.455_org1 or 226186.12.peg.2798_org1 or 226186.12.peg.3667_org1.
- released mucin-type O-glycan No 16 + H2O => released mucin-type O-glycan No 20 + N-acetyl-D-glucosamine in the e org1. Beta-N-acetylhexosaminidase, mucin-type O-glycans, extracellular, encoded by 226186.12.peg.191_org1 or 226186.12.peg.456_org1 or 226186.12.peg.459_org1 or 226186.12.peg.460_org1 or 226186.12.peg.507_org1 or 226186.12.peg.1068_org1 or 226186.12.peg.1659_org1 or 226186.12.peg.1665_org1 or 226186.12.peg.2501_org1 or 226186.12.peg.2517_org1 or 226186.12.peg.3240_org1 or 226186.12.peg.3657_org1 or 226186.12.peg.3930_org1 or 226186.12.peg.4413_org1 or 226186.12.peg.4472_org1 or 226186.12.peg.4761_org1.
- released mucin-type O-glycan No 101 + H2O => released mucin-type O-glycan No 58 + N-acetylneuraminate in the e org1. Sialidase, mucin-type O-glycans, extracellular, encoded by 226186.12.peg.455_org1 or 226186.12.peg.2798_org1 or 226186.12.peg.3667_org1.
- released mucin-type O-glycan No 58 + H2O => released mucin-type O-glycan No 16 + D-Galactose in the e org1. Beta-galactosidase, mucin-type O-glycans, extracellular, encoded by 226186.12.peg.289_org1 or 226186.12.peg.461_org1 or 226186.12.peg.773_org1 or 226186.12.peg.1000_org1 or 226186.12.peg.1009_org1 or 226186.12.peg.1010_org1 or 226186.12.peg.1013_org1 or 226186.12.peg.1664_org1 or 226186.12.peg.1815_org1 or (226186.12.peg.2254_org1 and 226186.12.peg.2255_org1) or 226186.12.peg.2721_org1 or 226186.12.peg.2969_org1 or 226186.12.peg.3019_org1 or 226186.12.peg.3153_org1 or 226186.12.peg.3177_org1 or 226186.12.peg.3241_org1 or 226186.12.peg.3359_org1 or 226186.12.peg.3360_org1 or 226186.12.peg.3407_org1 or 226186.12.peg.3577_org1 or 226186.12.peg.3714_org1 or 226186.12.peg.4112_org1 or 226186.12.peg.4218_org1 or 226186.12.peg.4219_org1 or 226186.12.peg.4223_org1 or 226186.12.peg.4227_org1 or 226186.12.peg.4248_org1 or 226186.12.peg.4312_org1 or 226186.12.peg.4748_org1 or 226186.12.peg.4765_org1.
- released mucin-type O-glycan No 8 + H2O => released mucin-type O-glycan No 132 + N-acetylneuraminate in the e org1. Sialidase, mucin-type O-glycans, extracellular, encoded by 226186.12.peg.455_org1 or 226186.12.peg.2798_org1 or 226186.12.peg.3667_org1.
- released mucin-type O-glycan No 132 + H2O => released mucin-type O-glycan No 58 + N-acetylneuraminate in the e org1. Sialidase, mucin-type O-glycans, extracellular, encoded by 226186.12.peg.455_org1 or 226186.12.peg.2798_org1 or 226186.12.peg.3667_org1.
- released mucin-type O-glycan No 60 + H2O => released mucin-type O-glycan No 102 + L-fucose in the e org1. Alpha-L-fucosidase, mucin-type O-glycans, extracellular, encoded by 226186.12.peg.1663_org1 or 226186.12.peg.1891_org1 or 226186.12.peg.2256_org1 or 226186.12.peg.3020_org1 or 226186.12.peg.3725_org1 or 226186.12.peg.3861_org1 or 226186.12.peg.4021_org1 or 226186.12.peg.4203_org1 or 226186.12.peg.4792_org1.
- released mucin-type O-glycan No 102 + H2O => released mucin-type O-glycan No 181 + D-Galactose in the e org1. Beta-galactosidase, mucin-type O-glycans, extracellular, encoded by 226186.12.peg.289_org1 or 226186.12.peg.461_org1 or 226186.12.peg.773_org1 or 226186.12.peg.1000_org1 or 226186.12.peg.1009_org1 or 226186.12.peg.1010_org1 or 226186.12.peg.1013_org1 or 226186.12.peg.1664_org1 or 226186.12.peg.1815_org1 or (226186.12.peg.2254_org1 and 226186.12.peg.2255_org1) or 226186.12.peg.2721_org1 or 226186.12.peg.2969_org1 or 226186.12.peg.3019_org1 or 226186.12.peg.3153_org1 or 226186.12.peg.3177_org1 or 226186.12.peg.3241_org1 or 226186.12.peg.3359_org1 or 226186.12.peg.3360_org1 or 226186.12.peg.3407_org1 or 226186.12.peg.3577_org1 or 226186.12.peg.3714_org1 or 226186.12.peg.4112_org1 or 226186.12.peg.4218_org1 or 226186.12.peg.4219_org1 or 226186.12.peg.4223_org1 or 226186.12.peg.4227_org1 or 226186.12.peg.4248_org1 or 226186.12.peg.4312_org1 or 226186.12.peg.4748_org1 or 226186.12.peg.4765_org1.
- released mucin-type O-glycan No 181 + H2O => released mucin-type O-glycan No 192 + N-acetyl-D-glucosamine in the e org1. Beta-N-acetylhexosaminidase, mucin-type O-glycans, extracellular, encoded by 226186.12.peg.191_org1 or 226186.12.peg.456_org1 or 226186.12.peg.459_org1 or 226186.12.peg.460_org1 or 226186.12.peg.507_org1 or 226186.12.peg.1068_org1 or 226186.12.peg.1659_org1 or 226186.12.peg.1665_org1 or 226186.12.peg.2501_org1 or 226186.12.peg.2517_org1 or 226186.12.peg.3240_org1 or 226186.12.peg.3657_org1 or 226186.12.peg.3930_org1 or 226186.12.peg.4413_org1 or 226186.12.peg.4472_org1 or 226186.12.peg.4761_org1.
- released mucin-type O-glycan No 192 + H2O => released mucin-type O-glycan No 190 + N-acetylneuraminate in the e org1. Sialidase, mucin-type O-glycans, extracellular, encoded by 226186.12.peg.455_org1 or 226186.12.peg.2798_org1 or 226186.12.peg.3667_org1.
- released mucin-type O-glycan No 190 + H2O => released mucin-type O-glycan No 193 + N-acetylneuraminate in the e org1. Sialidase, mucin-type O-glycans, extracellular, encoded by 226186.12.peg.455_org1 or 226186.12.peg.2798_org1 or 226186.12.peg.3667_org1.
- released mucin-type O-glycan No 192 + H2O => released mucin-type O-glycan No 191 + N-acetylneuraminate in the e org1. Sialidase, mucin-type O-glycans, extracellular, encoded by 226186.12.peg.455_org1 or 226186.12.peg.2798_org1 or 226186.12.peg.3667_org1.
- released mucin-type O-glycan No 191 + H2O => released mucin-type O-glycan No 193 + N-acetylneuraminate in the e org1. Sialidase, mucin-type O-glycans, extracellular, encoded by 226186.12.peg.455_org1 or 226186.12.peg.2798_org1 or 226186.12.peg.3667_org1.
- released mucin-type O-glycan No 181 + H2O => released mucin-type O-glycan No 168 + N-acetylneuraminate in the e org1. Sialidase, mucin-type O-glycans, extracellular, encoded by 226186.12.peg.455_org1 or 226186.12.peg.2798_org1 or 226186.12.peg.3667_org1.
- released mucin-type O-glycan No 168 + H2O => released mucin-type O-glycan No 190 + N-acetyl-D-glucosamine in the e org1. Beta-N-acetylhexosaminidase, mucin-type O-glycans, extracellular, encoded by 226186.12.peg.191_org1 or 226186.12.peg.456_org1 or 226186.12.peg.459_org1 or 226186.12.peg.460_org1 or 226186.12.peg.507_org1 or 226186.12.peg.1068_org1 or 226186.12.peg.1659_org1 or 226186.12.peg.1665_org1 or 226186.12.peg.2501_org1 or 226186.12.peg.2517_org1 or 226186.12.peg.3240_org1 or 226186.12.peg.3657_org1 or 226186.12.peg.3930_org1 or 226186.12.peg.4413_org1 or 226186.12.peg.4472_org1 or 226186.12.peg.4761_org1.
- released mucin-type O-glycan No 168 + H2O => released mucin-type O-glycan No 171 + N-acetylneuraminate in the e org1. Sialidase, mucin-type O-glycans, extracellular, encoded by 226186.12.peg.455_org1 or 226186.12.peg.2798_org1 or 226186.12.peg.3667_org1.
- released mucin-type O-glycan No 171 + H2O => released mucin-type O-glycan No 193 + N-acetyl-D-glucosamine in the e org1. Beta-N-acetylhexosaminidase, mucin-type O-glycans, extracellular, encoded by 226186.12.peg.191_org1 or 226186.12.peg.456_org1 or 226186.12.peg.459_org1 or 226186.12.peg.460_org1 or 226186.12.peg.507_org1 or 226186.12.peg.1068_org1 or 226186.12.peg.1659_org1 or 226186.12.peg.1665_org1 or 226186.12.peg.2501_org1 or 226186.12.peg.2517_org1 or 226186.12.peg.3240_org1 or 226186.12.peg.3657_org1 or 226186.12.peg.3930_org1 or 226186.12.peg.4413_org1 or 226186.12.peg.4472_org1 or 226186.12.peg.4761_org1.

Subsystem: Mucin O-glycan degradation